One subsystem of ModelinRefCondition_q8h2 (SystemsBioinformatics/cbmpy), a genome-scale metabolic model of an organism or community that the file does not name: 5 reactions.
The model file names no subsystems; reactions are grouped by the subsystem or pathway that their identifiers have in BiGG, VMH, KEGG or MetaCyc, so a group may be only a fragment of its pathway.

- 4-Hydroxy-2-oxoglutarate <=> Pyruvate + Glyoxylate in the cytosol. 2-dehydro-3-deoxy-phosphogluconate aldolase (EC 4.1.3.16, 4.1.3.42), no gene assigned.
- Glyoxylate + L-Serine <=> Glycine + Hydroxypyruvate in the cytosol. serine-glyoxilate aminotransferase (EC 2.6.1.45), no gene assigned.
- O2 + H2O + Glyoxylate <=> H+ + Hydrogen peroxide + Oxalate in the cytosol. glyoxylate dehydrogenase (EC 1.2.3.5), no gene assigned.
- O2 + Glycolate => Hydrogen peroxide + Glyoxylate in the cytosol. Glycolate oxidase (EC 1.1.3.15), no gene assigned.
- 2 Ferricytochrome c6 [periplasm] + Formate [cytosol] => H+ [cytosol] + CO2 [cytosol] + 2 Ferrocytochrome c6 [periplasm]. Formate Dehydrogenase (ferrocytochrome c6) (periplasm), no gene assigned.

Subsystem: Glyoxylate and dicarboxylate metabolism